One subsystem of EMBL GEMs Carnobacterium maltaromaticum LMA28, a genome-scale metabolic model of Carnobacterium maltaromaticum LMA28: 21 reactions and 13 genes.
The model file names no subsystems; reactions are grouped by the subsystem or pathway that their identifiers have in BiGG, VMH, KEGG or MetaCyc, so a group may be only a fragment of its pathway.

1. Adenosylhomocysteinase, EC 3.3.1.1
   S-Adenosyl-L-homocysteine + H2O ⇌ Adenosine + L-Homocysteine  (cytosol)

2. Methionine synthase, EC 2.1.1.13
   5-Methyltetrahydrofolate + L-Homocysteine → H+ + L-Methionine + 5,6,7,8-Tetrahydrofolate  (cytosol)
   Genes: WP_015075903.1

3. Methionine adenosyltransferase, EC 2.5.1.6
   ATP + H2O + L-Methionine → S-Adenosyl-L-methionine + Phosphate + Diphosphate  (cytosol)
   Genes: metK [WP_010050173_1]

4. Methionine g lyase, EC 4.4.1.11
   H2O + L-Methionine → 2-Oxobutanoate + Ammonium + Methanethiol  (cytosol)
   Genes: WP_016356487.1

5. Methionine oxidation (spontaneous)
   Hydrogen peroxide + L-Methionine → H2O + L-Methionine Sulfoxide  (cytosol)
   Genes: none (spontaneous)

6. L-methionine-S-oxide reductase, EC 1.8.4.14
   L-Methionine Sulfoxide + Reduced thioredoxin → H2O + L-Methionine + Oxidized thioredoxin  (cytosol)
   Genes: WP_015076681.1

7. Methionine oxidation 2 (spontaneous)
   Hydrogen peroxide + L-Methionine → H2O + L-methionine-R-sulfoxide  (cytosol)
   Genes: none (spontaneous)

8. L-methionine-R-sulfoxide reductase, EC 1.8.4.14
   L-methionine-R-sulfoxide + Reduced thioredoxin → H2O + L-Methionine + Oxidized thioredoxin  (cytosol)
   Genes: WP_015076681.1

9. S-adenosylhomocysteine nucleosidase, EC 3.2.2.9
   S-Adenosyl-L-homocysteine + H2O → Adenine + S-Ribosyl-L-homocysteine  (cytosol)
   Genes: QOS94_RS10810 [WP_010050237_1] or WP_015076012.1

10. S-ribosylhomocysteine cleavage enzyme, EC 4.4.1.21
   S-Ribosyl-L-homocysteine → 4,5-dihydroxy-2,3-pentanedione + L-Homocysteine  (cytosol)
   Genes: QOS94_RS00245 [WP_033257385_1]

11. 4,5-dihydroxy-2,3-pentanedione cyclization (spontaneous)
   4,5-dihydroxy-2,3-pentanedione → (2R,4S)-2-methyl-2,4-dihydroxydihydrofuran-3-one  (cytosol)
   Genes: none (spontaneous)

12. (2R,4S)-2-methyl-2,3,3,4-tetrahydroxytetrahydrofuran synthesis (spontaneous)
   H2O + (2R,4S)-2-methyl-2,4-dihydroxydihydrofuran-3-one → (2R,4S)-2-methyl-2,3,3,4-tetrahydroxytetrahydrofuran  (cytosol)
   Genes: none (spontaneous)

13. Homoserine O trans acetylase, EC 2.3.1.31
   Acetyl-CoA + L-Homoserine ⇌ CoA + O Acetyl L homoserine  (cytosol)
   Genes: WP_015075476.1

14. O acetylhomoserine  thiol  lyase, EC 2.5.1.49
   Hydrogen sulfide + O Acetyl L homoserine → Acetate + H+ + L-Homocysteine  (cytosol)
   Genes: QOS94_RS00255 [WP_015075124_1] or WP_015075477.1

15. Metb1, EC 2.5.1.48
   L-Cysteine + O Acetyl L homoserine → Acetate + L-Cystathionine + H+  (cytosol)
   Genes: QOS94_RS00255 [WP_015075124_1]

16. Cystathionine g lyase, EC 4.4.1.1
   L-Cystathionine + H2O → 2-Oxobutanoate + L-Cysteine + Ammonium  (cytosol)
   Genes: WP_015075899.1

17. O-succinylhomoserine lyase (L-cysteine), EC 2.5.1.48
   L-Cysteine + O-Succinyl-L-homoserine → L-Cystathionine + H+ + Succinate  (cytosol)
   Genes: QOS94_RS00255 [WP_015075124_1]

18. Cystathionine b-lyase, EC 4.4.1.8
   L-Cystathionine + H2O → L-Homocysteine + Ammonium + Pyruvate  (cytosol)
   Genes: WP_015075385.1 or WP_015075875.1

19. Homoserine O-succinyltransferase, EC 2.3.1.46
   L-Homoserine + Succinyl-CoA → CoA + O-Succinyl-L-homoserine  (cytosol)
   Genes: WP_015075476.1

20. O-succinylhomoserine lyase (H2S), EC 2.5.1.48
   Hydrogen sulfide + O-Succinyl-L-homoserine → H+ + L-Homocysteine + Succinate  (cytosol)
   Genes: QOS94_RS00255 [WP_015075124_1]

21. O succinylhomoserine lyase  elimination   reversible, EC 4.2.99.9
   H2O + O-Succinyl-L-homoserine → 2-Oxobutanoate + H+ + Ammonium + Succinate  (cytosol)
   Genes: QOS94_RS00255 [WP_015075124_1]

Subsystem: Methionine Metabolism